Pathway: Endocytosis - Caballeronia sp. NK8
KEGG pathway cabk04144
Organism: Caballeronia sp. NK8 (Prokaryotes > Bacteria > Betaproteobacteria > Caballeronia)
Derived from the reference map by orthology, which does not show that the pathway is active here.
Class: Cellular Processes > Transport and catabolism

Endocytosis is a mechanism for cells to remove ligands, nutrients, and plasma membrane (PM) proteins, and lipids from the cell surface, bringing them into the cell interior. Transmembrane proteins entering through clathrin-dependent endocytosis (CDE) have sequences in their cytoplasmic domains that bind to the APs (adaptor-related protein complexes) and enable their rapid removal from the PM. In addition to APs and clathrin, there are numerous accessory proteins including dynamin. Depending on the various proteins that enter the endosome membrane, these cargoes are sorted to distinct destinations. Some cargoes, such as nutrient receptors, are recycled back to the PM. Ubiquitylated membrane proteins, such as activated growth-factor receptors, are sorted into intraluminal vesicles and eventually end up in the lysosome lumen via multivesicular endosomes (MVEs). There are distinct mechanisms of clathrin-independent endocytosis (CIE) depending upon the cargo and the cell type.

Genes:
- NK8_40170: VTT domain-containing protein [K01115; EC 3.1.4.4]
